Reactions with no subsystem in Saccharomyces cerevisiae S288C (part 1 of 20)
Subsystem of ecModel_batch (SysBioChalmers/workshops), a genome-scale metabolic model of Saccharomyces cerevisiae S288C. It holds 4168 reactions and 1104 genes.

reaction | equation | compartment | EC | gene rule | PMID
r_0006: 1,6-beta-glucan synthase | UDP-D-glucose [cytoplasm] => (1->6)-beta-D-glucan [cell envelope] + H+ [cytoplasm] + UDP [cytoplasm] | several | - | SKN1 or KRE6 | -
r_4048: carbohydrate pseudoreaction | 0.694279 (1->3)-beta-D-glucan [cell envelope] + 0.23197 (1->6)-beta-D-glucan [cell envelope] + 0.335227 glycogen [cytoplasm] + 0.659426 mannan [cytoplasm] + 0.128256 trehalose [cytoplasm] => carbohydrate [cytoplasm] | several | - | - | -
r_4041: biomass pseudoreaction | 56.7518 ATP + 56.7518 H2O + lipid + 0.00099 riboflavin + 0.02 sulphate + 1e-06 heme a + protein + carbohydrate + RNA + DNA => 56.7518 ADP + biomass + 56.7518 H+ + 56.7518 phosphate | cytoplasm | - | - | -
r_0070: 4-hydroxybenzoate formation | 4-hydroxybenzoyl-CoA + H2O => 4-hydroxybenzoate + CoA + H+ | mitochondrion | - | - | -
r_1611_REV: 4-hydroxybenzoate transport (reversible) | 4-hydroxybenzoate [mitochondrion] => 4-hydroxybenzoate [cytoplasm] | several | - | - | -
r_1611: 4-hydroxybenzoate transport | 4-hydroxybenzoate [cytoplasm] => 4-hydroxybenzoate [mitochondrion] | several | - | - | -
r_0500: glycine C-acetyltransferase | CoA + L-2-amino-3-oxobutanoate => acetyl-CoA + L-glycine | cytoplasm | - | - | -
r_1637: acetyl-CoA transport | acetyl-CoA [cytoplasm] => acetyl-CoA [nucleus] | several | - | - | -
r_1637_REV: acetyl-CoA transport (reversible) | acetyl-CoA [nucleus] => acetyl-CoA [cytoplasm] | several | - | - | -
r_2050: spermidine acetyltransferase | acetyl-CoA + spermidine => CoA + H+ + N(1)-acetylspermidine | cytoplasm | - | - | -
r_4380_REV: Amino-Acid N-Acetyltransferase (reversible) | acetyl-CoA + L-cysteine => CoA + H+ + N-acetyl-L-cysteine | cytoplasm | - | - | -
r_4380: Amino-Acid N-Acetyltransferase | CoA + H+ + N-acetyl-L-cysteine => acetyl-CoA + L-cysteine | cytoplasm | - | - | -
arm_r_0158: alcohol acetyltransferase (2-methylbutanol) (arm) | 2-methylbutanol + acetyl-CoA => pmet_r_0158 | cytoplasm | - | ATF2 or ATF1 | -
r_0158No1: alcohol acetyltransferase (2-methylbutanol) (No1) | pmet_r_0158 + 7.1408e-08 prot_P53296 => 2-methylbutyl acetate + CoA | cytoplasm | - | ATF2 | -
r_1098: 2-methylbutyl transport | 2-methylbutyl acetate [cytoplasm] => 2-methylbutyl acetate [extracellular] | several | - | - | -
r_0158No2: alcohol acetyltransferase (2-methylbutanol) (No2) | pmet_r_0158 + 7.1408e-08 prot_P40353 => 2-methylbutyl acetate + CoA | cytoplasm | - | ATF1 | -
arm_r_0159: alcohol acetyltransferase (ethanol) (arm) | acetyl-CoA + ethanol => pmet_r_0159 | cytoplasm | - | ATF2 or ATF1 | -
r_0159No1: alcohol acetyltransferase (ethanol) (No1) | 7.1408e-08 prot_P53296 + pmet_r_0159 => CoA + ethyl acetate | cytoplasm | - | ATF2 | -
r_1107: acetic ester transport | ethyl acetate [cytoplasm] => ethyl acetate [extracellular] | several | - | - | -
r_0369No1: ethyl acetate-hydrolyzing esterase (No1) | ethyl acetate + H2O + 0.0011478 prot_P41734 => acetate + ethanol + H+ | cytoplasm | - | IAH1 | -
r_1106: acetate transport | acetate [cytoplasm] => acetate [extracellular] | several | - | ADY2 | -
r_1106_REV: acetate transport (reversible) | acetate [extracellular] => acetate [cytoplasm] | several | - | ADY2 | -
r_1635: acetate transport | acetate [cytoplasm] => acetate [nucleus] | several | - | - | -
r_1635_REV: acetate transport (reversible) | acetate [nucleus] => acetate [cytoplasm] | several | - | - | -
r_4569: Carboxylic ester hydrolases | acetate + H+ + Hydroquinone => H2O + 4-hydroxyphenyl acetate | cytoplasm | 3.1.1.-, 3.1.1.2 | - | -
r_4397_REV: N-Acyl-Aliphatic-L-Amino Acid Amidohydrolase (reversible) | acetate + L-methionine => H2O + N(alpha)-acetyl-L-methionine | cytoplasm | 3.5.1.14 | - | -
r_4397: N-Acyl-Aliphatic-L-Amino Acid Amidohydrolase | H2O + N(alpha)-acetyl-L-methionine => acetate + L-methionine | cytoplasm | 3.5.1.14 | - | -
r_4440: L-methionine transport, vacuoluar | L-methionine [cytoplasm] => L-methionine [vacuole] | several | - | - | -
r_4440_REV: L-methionine transport, vacuoluar (reversible) | L-methionine [vacuole] => L-methionine [cytoplasm] | several | - | - | -
r_1214_REV: L-methionine transport (reversible) | H+ [cytoplasm] + L-methionine [cytoplasm] => H+ [extracellular] + L-methionine [extracellular] | several | - | BAP2 or AGP1 or BAP3 or GNP1 or MUP1 or MUP3 or GAP1 | -
r_1214: L-methionine transport | H+ [extracellular] + L-methionine [extracellular] => H+ [cytoplasm] + L-methionine [cytoplasm] | several | - | BAP2 or AGP1 or BAP3 or GNP1 or MUP1 or MUP3 or GAP1 | -
r_4186No1: L-methionine:thioredoxin-disulfide S-oxidoreductase (No1) | H2O + L-methionine + TRX1 disulphide + 1.5504e-05 prot_P40029 => TRX1 + L-methionine (S)-S-oxide | cytoplasm | - | MXR1 | -
r_0970: ribonucleoside-triphosphate reductase (ATP) | ATP + TRX1 => dATP + H2O + TRX1 disulphide | cytoplasm | - | TRX2 | -
r_1723: dATP deamination | dATP + H+ + H2O => ammonium + dITP | cytoplasm | - | - | -
r_4266No1: Inosine triphosphate pyrophosphatase (ITPase) (Inosine triphosphatase) (EC 3.6.1.9) (Hydroxylaminopurine sensitivity protein 1) (Non-canonical purine NTP pyrophosphatase) (Non-standard purine NTP pyrophosphatase) (Nucleoside-triphosphate diphosphatase) (Nucleoside-triphosphate pyrophosphatase) (NTPase) (No1) | dATP + H2O + 6.1866e-07 prot_P47119 => dAMP + diphosphate + H+ | cytoplasm | - | HAM1 | -
r_1614: 5'-nucleotidase (dAMP) | dAMP + H2O => 2'-deoxyadenosine + phosphate | cytoplasm | - | - | -
r_4050: DNA pseudoreaction | 0.0036 dAMP + 0.0024 dCMP + 0.0024 dGMP + 0.0036 dTMP => DNA | cytoplasm | - | - | -
r_1729No1: deoxyadenylate kinase (No1) | ATP + dAMP + 1.1111e-05 prot_Q12055 => ADP + dADP | cytoplasm | - | FAP7 | -
r_1720: dADP transport | dADP [cytoplasm] => dADP [nucleus] | several | - | - | -
r_1720_REV: dADP transport (reversible) | dADP [nucleus] => dADP [cytoplasm] | several | - | - | -
r_1725: dADP deamination | dADP + H+ + H2O => ammonium + dIDP | cytoplasm | - | - | -
r_1729_REVNo1: deoxyadenylate kinase (reversible) (No1) | ADP + dADP + 3.5476e-07 prot_Q12055 => ATP + dAMP | cytoplasm | - | FAP7 | -
r_4335No1: Endopolyphosphatase (EC 3.6.1.10) (Deoxyadenosine triphosphate phosphohydrolase) (dATP phosphohydrolase) (EC 3.6.1.-) (Exopolyphosphatase) (EC 3.6.1.11) (Phosphate metabolism protein 5) (No1) | dATP + H2O + 1.7921e-07 prot_Q04119 => dADP + H+ + phosphate | cytoplasm | - | PPN1 | -
r_1991: oxidized thioredoxin transport | TRX1 disulphide [cytoplasm] => TRX1 disulphide [peroxisome] | several | - | - | -
r_1991_REV: oxidized thioredoxin transport (reversible) | TRX1 disulphide [peroxisome] => TRX1 disulphide [cytoplasm] | several | - | - | -
r_4202No1: L-methionine:oxidized-thioredoxin S-oxidoreductase (No1) | H2O + L-methionine + TRX1 disulphide + 1.9841e-05 prot_P36088 => TRX1 + L-Methionine S-oxide | cytoplasm | - | YKL069W | -
r_0971: ribonucleoside-triphosphate reductase (CTP) | CTP + TRX1 => dCTP + H2O + TRX1 disulphide | cytoplasm | - | TRX2 | -
r_0972: ribonucleoside-triphosphate reductase (GTP) | GTP + TRX1 => dGTP + H2O + TRX1 disulphide | cytoplasm | - | TRX2 | -
r_1975: nucleoside-triphosphatase (dGTP) | dGTP + H2O => dGDP + H+ + phosphate | cytoplasm | - | - | -
r_1737: dGDP transport | dGDP [cytoplasm] => dGDP [nucleus] | several | - | - | -
r_1737_REV: dGDP transport (reversible) | dGDP [nucleus] => dGDP [cytoplasm] | several | - | - | -
r_1974: nucleoside-diphosphatase (dGDP) | dGDP + H2O => dGMP + H+ + phosphate | cytoplasm | - | - | -
r_1616: 5'-nucleotidase (dGMP) | dGMP + H2O => 2'-deoxyguanosine + phosphate | cytoplasm | - | - | -
r_4267No1: 2'-Deoxyguanosine 5'-triphosphate diphosphohydrolase (No1) | dGTP + H2O + 6.1866e-07 prot_P47119 => dGMP + diphosphate + H+ | cytoplasm | - | HAM1 | -
r_0973: ribonucleoside-triphosphate reductase (UTP) | UTP + TRX1 => dUTP + H2O + TRX1 disulphide | cytoplasm | - | TRX2 | -
r_2037: reduced thioredoxin transport | TRX1 [cytoplasm] => TRX1 [peroxisome] | several | - | - | -
r_2037_REV: reduced thioredoxin transport (reversible) | TRX1 [peroxisome] => TRX1 [cytoplasm] | several | - | - | -
arm_r_0550: hydrogen peroxide reductase (thioredoxin) (arm) | hydrogen peroxide + TRX1 => pmet_r_0550 | cytoplasm | - | (TSA2 and TRX2) or (TSA2 and TRX1) | -
r_0550No1: hydrogen peroxide reductase (thioredoxin) (No1) | pmet_r_0550 + 2.9026e-07 prot_P22803 + 2.9026e-07 prot_Q04120 => 2 H2O + TRX1 disulphide | cytoplasm | - | TSA2 and TRX2 | -
r_0550No2: hydrogen peroxide reductase (thioredoxin) (No2) | pmet_r_0550 + 2.9026e-07 prot_Q04120 + 2.9026e-07 prot_P22217 => 2 H2O + TRX1 disulphide | cytoplasm | - | TSA2 and TRX1 | -
r_4186_REVNo1: L-methionine:thioredoxin-disulfide S-oxidoreductase (reversible) (No1) | TRX1 + L-methionine (S)-S-oxide + 1.5504e-05 prot_P40029 => H2O + L-methionine + TRX1 disulphide | cytoplasm | - | MXR1 | -
r_4202_REVNo1: L-methionine:oxidized-thioredoxin S-oxidoreductase (reversible) (No1) | TRX1 + L-Methionine S-oxide + 1.9841e-05 prot_P36088 => H2O + L-methionine + TRX1 disulphide | cytoplasm | - | YKL069W | -
r_4478_REV: L-methionine S-oxide transport via diffusion (extracellular) (reversible) | L-Methionine S-oxide [cytoplasm] => L-Methionine S-oxide [extracellular] | several | - | - | -
r_4478: L-methionine S-oxide transport via diffusion (extracellular) | L-Methionine S-oxide [extracellular] => L-Methionine S-oxide [cytoplasm] | several | - | - | -
arm_r_4156_REV: Methionine aminopeptidase 2 (MAP 2) (MetAP 2) (EC 3.4.11.18) (Peptidase M) (reversible) (arm) | L-methionine + L-alanine => pmet_r_4156_REV | vacuole | - | MAP2 or MAP1 | -
r_4156_REVNo1: Methionine aminopeptidase 2 (MAP 2) (MetAP 2) (EC 3.4.11.18) (Peptidase M) (reversible) (No1) | 1.177e-05 prot_P38174 [cytoplasm] + pmet_r_4156_REV [vacuole] => H2O [vacuole] + Met-Ala [vacuole] | several | - | MAP2 | -
r_4449_REV: Met-Ala transport via proton symport (cytosol to vacuole) (reversible) | H+ [vacuole] + Met-Ala [vacuole] => H+ [cytoplasm] + Met-Ala [cytoplasm] | several | - | - | -
r_4449: Met-Ala transport via proton symport (cytosol to vacuole) | H+ [cytoplasm] + Met-Ala [cytoplasm] => H+ [vacuole] + Met-Ala [vacuole] | several | - | - | -
arm_r_4156: Methionine aminopeptidase 2 (MAP 2) (MetAP 2) (EC 3.4.11.18) (Peptidase M) (arm) | H2O + Met-Ala => pmet_r_4156 | vacuole | - | MAP2 or MAP1 | -
r_4156No1: Methionine aminopeptidase 2 (MAP 2) (MetAP 2) (EC 3.4.11.18) (Peptidase M) (No1) | pmet_r_4156 [vacuole] + 1.177e-05 prot_P38174 [cytoplasm] => L-methionine [vacuole] + L-alanine [vacuole] | several | - | MAP2 | -
r_4482_REV: L-alanine transport in via proton symport (reversible) | H+ [vacuole] + L-alanine [vacuole] => H+ [cytoplasm] + L-alanine [cytoplasm] | several | - | - | -
r_0094: 8-amino-7-oxononanoate synthase | L-alanine + pimeloyl-CoA => 8-amino-7-oxononanoate + CO2 + CoA + 4 H+ | cytoplasm | - | YAR069W-A or YHR214W-F | -
r_1104_REV: 8-Amino-7-oxononanoate transport (reversible) | 8-amino-7-oxononanoate [cytoplasm] + H+ [cytoplasm] => 8-amino-7-oxononanoate [extracellular] + H+ [extracellular] | several | - | BIO5 | -
r_1104: 8-Amino-7-oxononanoate transport | 8-amino-7-oxononanoate [extracellular] + H+ [extracellular] => 8-amino-7-oxononanoate [cytoplasm] + H+ [cytoplasm] | several | - | BIO5 | -
r_4482: L-alanine transport in via proton symport | H+ [cytoplasm] + L-alanine [cytoplasm] => H+ [vacuole] + L-alanine [vacuole] | several | - | - | -
r_4203_REVNo1: Vacuolar aminopeptidase 1 (EC 3.4.11.22) (Aminopeptidase yscI) (Leucine aminopeptidase IV) (LAPIV) (Lysosomal aminopeptidase III) (Polypeptidase) (Vacuolar aminopeptidase I) (reversible) (No1) | L-alanine [vacuole] + L-glycine [vacuole] + 8.3417e-09 prot_P14904 [cytoplasm] => H2O [vacuole] + Ala-Gly [vacuole] | several | - | APE1 | -
r_4474_REV: L-alanylglycine transport via proton antiport (reversible) | H+ [vacuole] + Ala-Gly [vacuole] => H+ [cytoplasm] + Ala-Gly [cytoplasm] | several | - | - | -
r_4474: L-alanylglycine transport via proton antiport | H+ [cytoplasm] + Ala-Gly [cytoplasm] => H+ [vacuole] + Ala-Gly [vacuole] | several | - | - | -
r_4203No1: Vacuolar aminopeptidase 1 (EC 3.4.11.22) (Aminopeptidase yscI) (Leucine aminopeptidase IV) (LAPIV) (Lysosomal aminopeptidase III) (Polypeptidase) (Vacuolar aminopeptidase I) (No1) | H2O [vacuole] + Ala-Gly [vacuole] + 8.3417e-09 prot_P14904 [cytoplasm] => L-alanine [vacuole] + L-glycine [vacuole] | several | - | APE1 | -
r_4204_REVNo1: Vacuolar aminopeptidase 1 (EC 3.4.11.22) (Aminopeptidase yscI) (Leucine aminopeptidase IV) (LAPIV) (Lysosomal aminopeptidase III) (Polypeptidase) (Vacuolar aminopeptidase I) (reversible) (No1) | L-leucine [vacuole] + L-alanine [vacuole] + 8.3417e-09 prot_P14904 [cytoplasm] => H2O [vacuole] + Ala-Leu [vacuole] | several | - | APE1 | -
r_4472_REV: Ala-Leu transport via proton symport (cytosol to vacuole) (reversible) | H+ [vacuole] + Ala-Leu [vacuole] => H+ [cytoplasm] + Ala-Leu [cytoplasm] | several | - | - | -
r_4472: Ala-Leu transport via proton symport (cytosol to vacuole) | H+ [cytoplasm] + Ala-Leu [cytoplasm] => H+ [vacuole] + Ala-Leu [vacuole] | several | - | - | -
r_4204No1: Vacuolar aminopeptidase 1 (EC 3.4.11.22) (Aminopeptidase yscI) (Leucine aminopeptidase IV) (LAPIV) (Lysosomal aminopeptidase III) (Polypeptidase) (Vacuolar aminopeptidase I) (No1) | H2O [vacuole] + Ala-Leu [vacuole] + 8.3417e-09 prot_P14904 [cytoplasm] => L-leucine [vacuole] + L-alanine [vacuole] | several | - | APE1 | -
r_4471_REV: Ala-Leu transport via proton symport (extracellular to cytosol) (reversible) | H+ [cytoplasm] + Ala-Leu [cytoplasm] => H+ [extracellular] + Ala-Leu [extracellular] | several | - | - | -
r_4471: Ala-Leu transport via proton symport (extracellular to cytosol) | H+ [extracellular] + Ala-Leu [extracellular] => H+ [cytoplasm] + Ala-Leu [cytoplasm] | several | - | - | -
r_4483_REV: Glycine transport (vacuole) (reversible) | H+ [vacuole] + L-glycine [vacuole] => H+ [cytoplasm] + L-glycine [cytoplasm] | several | - | - | -
r_1811: glycine transport | L-glycine [cytoplasm] => L-glycine [mitochondrion] | several | - | - | -
r_1811_REV: glycine transport (reversible) | L-glycine [mitochondrion] => L-glycine [cytoplasm] | several | - | - | -
r_2070: thiazole phosphate synthesis (ribose 5-phosphate) | H+ + L-cysteine + L-glycine + O-acetyl-L-homoserine + ribose-5-phosphate => 4-methyl-5-(2-phosphonooxyethyl)thiazole + acetate + ammonium + CO2 + gamma-aminobutyrate + 3 H2O + pyruvate | cytoplasm | - | - | -
r_1608: 4-aminobutyrate transport | gamma-aminobutyrate [cytoplasm] => gamma-aminobutyrate [mitochondrion] | several | - | - | -
r_1608_REV: 4-aminobutyrate transport (reversible) | gamma-aminobutyrate [mitochondrion] => gamma-aminobutyrate [cytoplasm] | several | - | - | -
r_4292_REVNo1: 4-Aminobutyraldehyde:NAD+ oxidoreductase (reversible) (No1) | gamma-aminobutyrate + 2 H+ + NADPH + 4.1152e-06 prot_Q04458 => 4-aminobutanal + H2O + NADP(+) | cytoplasm | - | HFD1 | -
r_1607: 4-aminobutanal transport | 4-aminobutanal [cytoplasm] => 4-aminobutanal [mitochondrion] | several | - | - | -
r_1607_REV: 4-aminobutanal transport (reversible) | 4-aminobutanal [mitochondrion] => 4-aminobutanal [cytoplasm] | several | - | - | -
r_4292No1: 4-Aminobutyraldehyde:NAD+ oxidoreductase (No1) | 4-aminobutanal + H2O + NADP(+) + 4.1152e-06 prot_Q04458 => gamma-aminobutyrate + 2 H+ + NADPH | cytoplasm | - | HFD1 | -
r_4293No1: 4-aminobutanal:NAD+ 1-oxidoreductase; 4-aminobutyraldehyde:NAD+ oxidoreductase (No1) | 4-aminobutanal + H2O + NAD + 4.1152e-06 prot_Q04458 => gamma-aminobutyrate + 2 H+ + NADH | cytoplasm | - | HFD1 | -
r_1963: NADP(+) transport | NADP(+) [cytoplasm] => NADP(+) [endoplasmic reticulum] | several | - | - | -
r_1963_REV: NADP(+) transport (reversible) | NADP(+) [endoplasmic reticulum] => NADP(+) [cytoplasm] | several | - | - | -
r_3530: NADP(+) transport, cytoplasm-ER membrane | NADP(+) [cytoplasm] => NADP(+) [endoplasmic reticulum membrane] | several | - | - | -
r_3530_REV: NADP(+) transport, cytoplasm-ER membrane (reversible) | NADP(+) [endoplasmic reticulum membrane] => NADP(+) [cytoplasm] | several | - | - | -
r_3584: NADP(+) transport, cytoplasm-lipid particle | NADP(+) [cytoplasm] => NADP(+) [lipid particle] | several | - | - | -
r_3584_REV: NADP(+) transport, cytoplasm-lipid particle (reversible) | NADP(+) [lipid particle] => NADP(+) [cytoplasm] | several | - | - | -
r_4574: 3-Oxopropanoate:NADP+ oxidoreductase (decarboxylating, CoA-acetylating) | CoA + NADP(+) + 3-oxopropanoate => acetyl-CoA + CO2 + NADPH | cytoplasm | 1.2.1.-, 1.2.1.18 | - | -
arm_r_0160: alcohol acetyltransferase (isoamyl alcohol) (arm) | acetyl-CoA + isoamylol => pmet_r_0160 | cytoplasm | - | ATF2 or ATF1 | -
r_0160No1: alcohol acetyltransferase (isoamyl alcohol) (No1) | 7.1408e-08 prot_P53296 + pmet_r_0160 => CoA + isoamyl acetate | cytoplasm | - | ATF2 | -
r_1180: isoamyl acetate transport | isoamyl acetate [cytoplasm] => isoamyl acetate [extracellular] | several | - | - | -
r_0656No1: isoamyl acetate-hydrolyzing esterase (No1) | H2O + isoamyl acetate + 2.8374e-07 prot_P41734 => acetate + H+ + isoamylol | cytoplasm | - | IAH1 | -
r_1863: isoamyl alcohol transport | isoamylol [cytoplasm] => isoamylol [extracellular] | several | - | - | -
r_1863_REV: isoamyl alcohol transport (reversible) | isoamylol [extracellular] => isoamylol [cytoplasm] | several | - | - | -
r_1864: isoamyl alcohol transport | isoamylol [cytoplasm] => isoamylol [mitochondrion] | several | - | - | -
r_1864_REV: isoamyl alcohol transport (reversible) | isoamylol [mitochondrion] => isoamylol [cytoplasm] | several | - | - | -
r_0160No2: alcohol acetyltransferase (isoamyl alcohol) (No2) | 7.1408e-08 prot_P40353 + pmet_r_0160 => CoA + isoamyl acetate | cytoplasm | - | ATF1 | -
arm_r_0161: alcohol acetyltransferase (isobutyl alcohol) (arm) | acetyl-CoA + isobutanol => pmet_r_0161 | cytoplasm | - | ATF2 or ATF1 | -
r_0161No1: alcohol acetyltransferase (isobutyl alcohol) (No1) | 7.1408e-08 prot_P53296 + pmet_r_0161 => CoA + isobutyl acetate | cytoplasm | - | ATF2 | -
r_1181: isobutyl acetate transport | isobutyl acetate [cytoplasm] => isobutyl acetate [extracellular] | several | - | - | -
r_0657No1: isobutyl acetate-hydrolyzing esterase (No1) | H2O + isobutyl acetate + 2.8374e-07 prot_P41734 => acetate + H+ + isobutanol | cytoplasm | - | IAH1 | -
r_1868: isobutyl alcohol transport | isobutanol [cytoplasm] => isobutanol [extracellular] | several | - | - | -
r_1868_REV: isobutyl alcohol transport (reversible) | isobutanol [extracellular] => isobutanol [cytoplasm] | several | - | - | -
r_1869: isobutyl alcohol transport | isobutanol [cytoplasm] => isobutanol [mitochondrion] | several | - | - | -
r_1869_REV: isobutyl alcohol transport (reversible) | isobutanol [mitochondrion] => isobutanol [cytoplasm] | several | - | - | -
r_0161No2: alcohol acetyltransferase (isobutyl alcohol) (No2) | 7.1408e-08 prot_P40353 + pmet_r_0161 => CoA + isobutyl acetate | cytoplasm | - | ATF1 | -
arm_r_0162: alcohol acetyltransferase (phenylethanol alcohol) (arm) | 2-phenylethanol + acetyl-CoA => pmet_r_0162 | cytoplasm | - | ATF2 or ATF1 | -
r_0162No1: alcohol acetyltransferase (phenylethanol alcohol) (No1) | 7.1408e-08 prot_P53296 + pmet_r_0162 => 0.5 CoA + 0.5 phenethyl acetate | cytoplasm | - | ATF2 | -
r_1243: phenethyl acetate transport | phenethyl acetate [cytoplasm] => phenethyl acetate [extracellular] | several | - | - | -
r_0162No2: alcohol acetyltransferase (phenylethanol alcohol) (No2) | 7.1408e-08 prot_P40353 + pmet_r_0162 => CoA + phenethyl acetate | cytoplasm | - | ATF1 | -
arm_r_0992: serine O-acetyltransferase (arm) | acetyl-CoA + L-serine => pmet_r_0992 | cytoplasm | - | (NAT1 and NAT2 and ARD1) or (NAT1 and NAT2) | -
r_0992No1: serine O-acetyltransferase (No1) | pmet_r_0992 + 9.2593e-05 prot_P07347 + 9.2593e-05 prot_P12945 + 9.2593e-05 prot_P37293 => CoA + O-acetyl-L-serine | cytoplasm | - | NAT1 and NAT2 and ARD1 | -
r_0992No2: serine O-acetyltransferase (No2) | pmet_r_0992 + 0.00017361 prot_P12945 + 0.00017361 prot_P37293 => CoA + O-acetyl-L-serine | cytoplasm | - | NAT1 and NAT2 | -
r_1739No1: diamine transaminase (No1) | acetyl-CoA + spermine + 0.00017361 prot_Q12447 => CoA + H+ + N(1)-acetylspermine | cytoplasm | - | PAA1 | -
r_4340No1: D-amino-acid N-acetyltransferase HPA3 (DNT) (EC 2.3.1.36) (EC 2.3.1.48) (Histone and other protein acetyltransferase 3) (No1) | acetyl-CoA + [protein]-L-lysine + 0.00017361 prot_P39979 => CoA + H+ + [protein]-N(6)-acetyl-L-lysine | cytoplasm | - | HPA3 | -
r_4340_REVNo1: D-amino-acid N-acetyltransferase HPA3 (DNT) (EC 2.3.1.36) (EC 2.3.1.48) (Histone and other protein acetyltransferase 3) (reversible) (No1) | CoA + H+ + [protein]-N(6)-acetyl-L-lysine + 0.00017361 prot_P39979 => acetyl-CoA + [protein]-L-lysine | cytoplasm | - | HPA3 | -
r_4576: (R)-2,3-Dihydroxy-3-methylbutanoate:NADP+ oxidoreductase (isomerizing) | NADP(+) + (R)-2,3-dihydroxy-3-methylbutanoate => H+ + NADPH + 3-hydroxy-3-methyl-2-oxobutanoate | cytoplasm | 1.1.1.86 | - | -
r_4576_REV: (R)-2,3-Dihydroxy-3-methylbutanoate:NADP+ oxidoreductase (isomerizing) (reversible) | H+ + NADPH + 3-hydroxy-3-methyl-2-oxobutanoate => NADP(+) + (R)-2,3-dihydroxy-3-methylbutanoate | cytoplasm | 1.1.1.86 | - | -
r_4580: (R)-2,3-dihydroxy-3-methylbutanoate:NADP+ oxidoreductase (isomerizing) | NADP(+) + (R)-2,3-dihydroxy-3-methylbutanoate => H+ + NADPH + (2S)-2-acetolactate | cytoplasm | 1.1.1.383, 1.1.1.86 | - | -
r_4580_REV: (R)-2,3-dihydroxy-3-methylbutanoate:NADP+ oxidoreductase (isomerizing) (reversible) | H+ + NADPH + (2S)-2-acetolactate => NADP(+) + (R)-2,3-dihydroxy-3-methylbutanoate | cytoplasm | 1.1.1.383, 1.1.1.86 | - | -
r_4490_REV: Xylitol:NADP+ 4-oxidoreductase (L-xylulose-forming) (reversible) | NADP(+) + xylitol => H+ + NADPH + L-xylulose | cytoplasm | 1.1.1.10 | - | -
r_4490: Xylitol:NADP+ 4-oxidoreductase (L-xylulose-forming) | H+ + NADPH + L-xylulose => NADP(+) + xylitol | cytoplasm | 1.1.1.10 | - | -
r_0321No1: D-arabinose 1-dehydrogenase (NADP) (No1) | D-arabinose + NADP(+) + 1.1871e-07 prot_P38115 => D-arabinono-1,4-lactone + H+ + NADPH | cytoplasm | - | ARA1 | -
r_0319No1: D-arabinono-1,4-lactone oxidase (No1) | D-arabinono-1,4-lactone + oxygen + 1.3291e-05 prot_P54783 => dehydro-D-arabinono-1,4-lactone + hydrogen peroxide | cytoplasm | - | ALO1 | -
r_0319_REVNo1: D-arabinono-1,4-lactone oxidase (reversible) (No1) | dehydro-D-arabinono-1,4-lactone + hydrogen peroxide + 1.3291e-05 prot_P54783 => D-arabinono-1,4-lactone + oxygen | cytoplasm | - | ALO1 | -
r_4198No1: Benzil reductase ((S)-benzoin forming) IRC24 (EC 1.1.1.320) (Increased recombination centers protein 24) (No1) | NADP(+) + (S)-benzoin + 0.00010101 prot_P40580 => H+ + NADPH + benzil | cytoplasm | - | IRC24 | -
r_4198_REVNo1: Benzil reductase ((S)-benzoin forming) IRC24 (EC 1.1.1.320) (Increased recombination centers protein 24) (reversible) (No1) | H+ + NADPH + benzil + 0.00025961 prot_P40580 => NADP(+) + (S)-benzoin | cytoplasm | - | IRC24 | -
r_4330No1: Pyridoxine:NADP+ 4-oxidoreductase (No1) | NADP(+) + pyridoxine + 2.3304e-08 prot_Q06494 => H+ + NADPH + pyridoxal | cytoplasm | - | YPR127W | -
r_2025No1: pyridoxal kinase (No1) | ATP + pyridoxal + 2.1204e-06 prot_P53727 => ADP + H+ + pyridoxal 5'-phosphate | cytoplasm | - | BUD17 | -
arm_r_4211_REV: D-ribose 5-phosphate,D-glyceraldehyde 3-phosphate pyridoxal 5-phosphate-lyase (glutamine-hydrolyzing) (reversible) (arm) | H+ + 3 H2O + L-glutamate + phosphate + pyridoxal 5'-phosphate => pmet_r_4211_REV | cytoplasm | - | SNO3 or SNO2 | -
r_4211_REVNo1: D-ribose 5-phosphate,D-glyceraldehyde 3-phosphate pyridoxal 5-phosphate-lyase (glutamine-hydrolyzing) (reversible) (No1) | 4.4452e-08 prot_P43544 + pmet_r_4211_REV => glyceraldehyde 3-phosphate + L-glutamine + aldehydo-D-ribose 5-phosphate | cytoplasm | - | SNO3 | -
arm_r_4211: D-ribose 5-phosphate,D-glyceraldehyde 3-phosphate pyridoxal 5-phosphate-lyase (glutamine-hydrolyzing) (arm) | glyceraldehyde 3-phosphate + L-glutamine + aldehydo-D-ribose 5-phosphate => pmet_r_4211 | cytoplasm | - | SNO3 or SNO2 | -
r_4211No1: D-ribose 5-phosphate,D-glyceraldehyde 3-phosphate pyridoxal 5-phosphate-lyase (glutamine-hydrolyzing) (No1) | 4.4452e-08 prot_P43544 + pmet_r_4211 => H+ + 3 H2O + L-glutamate + phosphate + pyridoxal 5'-phosphate | cytoplasm | - | SNO3 | -
r_1118: aspartate-glutamate transporter | L-aspartate [mitochondrion] + L-glutamate [cytoplasm] => L-aspartate [cytoplasm] + L-glutamate [mitochondrion] | several | - | AGC1 | -
r_1659: aspartate-glutamate transporter | L-aspartate [cytoplasm] + L-glutamate [peroxisome] => L-aspartate [peroxisome] + L-glutamate [cytoplasm] | several | - | - | -
r_1659_REV: aspartate-glutamate transporter (reversible) | L-aspartate [peroxisome] + L-glutamate [cytoplasm] => L-aspartate [cytoplasm] + L-glutamate [peroxisome] | several | - | - | -
r_1190_REV: L-aspartate transport (reversible) | H+ [cytoplasm] + L-aspartate [cytoplasm] => H+ [extracellular] + L-aspartate [extracellular] | several | - | AGP3 or GAP1 or DIP5 | -
r_1190: L-aspartate transport | H+ [extracellular] + L-aspartate [extracellular] => H+ [cytoplasm] + L-aspartate [cytoplasm] | several | - | AGP3 or GAP1 or DIP5 | -
r_1194: L-glutamate transport | L-glutamate [cytoplasm] => L-glutamate [mitochondrion] | several | - | AGC1 | -
r_1890: L-glutamate transport | L-glutamate [cytoplasm] => L-glutamate [nucleus] | several | - | - | -
r_1890_REV: L-glutamate transport (reversible) | L-glutamate [nucleus] => L-glutamate [cytoplasm] | several | - | - | -
r_4355: 2-aminobutanoate:2-oxoglutarate aminotransferase | 2-oxobutanoate + L-glutamate => 2-oxoglutarate + 2-aminobutanoate | cytoplasm | 2.6.1.42 | - | -
r_1099: 2-oxoadipate and 2-oxoglutarate transport | 2-oxoadipic acid [mitochondrion] + 2-oxoglutarate [cytoplasm] => 2-oxoadipic acid [cytoplasm] + 2-oxoglutarate [mitochondrion] | several | - | ODC2 or ODC1 | -
r_1099_REV: 2-oxoadipate and 2-oxoglutarate transport (reversible) | 2-oxoadipic acid [cytoplasm] + 2-oxoglutarate [mitochondrion] => 2-oxoadipic acid [mitochondrion] + 2-oxoglutarate [cytoplasm] | several | - | ODC2 or ODC1 | -
r_1112: AKG transporter, mitochonrial | 2-oxoglutarate [cytoplasm] + citrate [mitochondrion] => 2-oxoglutarate [mitochondrion] + citrate [cytoplasm] | several | - | YHM2 | -
r_2132: oxoglutarate/malate exchange | (S)-malate [cytoplasm] + 2-oxoglutarate [mitochondrion] => (S)-malate [mitochondrion] + 2-oxoglutarate [cytoplasm] | several | - | ODC2 or ODC1 | -
r_1126: citrate transport | (S)-malate [mitochondrion] + citrate [cytoplasm] => (S)-malate [cytoplasm] + citrate [mitochondrion] | several | - | CTP1 | -
r_1226: malate transport | (S)-malate [cytoplasm] + phosphate [mitochondrion] => (S)-malate [mitochondrion] + phosphate [cytoplasm] | several | - | DIC1 | -
r_1689: citrate/malate antiport | (S)-malate [cytoplasm] + citrate [peroxisome] => (S)-malate [peroxisome] + citrate [cytoplasm] | several | - | - | -
r_1930: malate/oxaloacetate shuttle | (S)-malate [peroxisome] + oxaloacetate [cytoplasm] => (S)-malate [cytoplasm] + oxaloacetate [peroxisome] | several | - | - | -
r_1126_REV: citrate transport (reversible) | (S)-malate [cytoplasm] + citrate [mitochondrion] => (S)-malate [mitochondrion] + citrate [cytoplasm] | several | - | CTP1 | -
r_1127: citrate transport | citrate [cytoplasm] + phosphoenolpyruvate [mitochondrion] => citrate [mitochondrion] + phosphoenolpyruvate [cytoplasm] | several | - | CTP1 | -
r_1127_REV: citrate transport (reversible) | citrate [mitochondrion] + phosphoenolpyruvate [cytoplasm] => citrate [cytoplasm] + phosphoenolpyruvate [mitochondrion] | several | - | CTP1 | -
r_1128: citrate transport | citrate [cytoplasm] + isocitrate [mitochondrion] => citrate [mitochondrion] + isocitrate [cytoplasm] | several | - | CTP1 | -
r_1128_REV: citrate transport (reversible) | citrate [mitochondrion] + isocitrate [cytoplasm] => citrate [cytoplasm] + isocitrate [mitochondrion] | several | - | CTP1 | -
r_1688: citrate/isocitrate antiport | citrate [cytoplasm] + isocitrate [peroxisome] => citrate [peroxisome] + isocitrate [cytoplasm] | several | - | - | -
r_1688_REV: citrate/isocitrate antiport (reversible) | citrate [peroxisome] + isocitrate [cytoplasm] => citrate [cytoplasm] + isocitrate [peroxisome] | several | - | - | -
r_1112_REV: AKG transporter, mitochonrial (reversible) | 2-oxoglutarate [mitochondrion] + citrate [cytoplasm] => 2-oxoglutarate [cytoplasm] + citrate [mitochondrion] | several | - | YHM2 | -
r_1587: 2-oxoglutarate transport | 2-oxoglutarate [cytoplasm] => 2-oxoglutarate [nucleus] | several | - | - | -
r_1587_REV: 2-oxoglutarate transport (reversible) | 2-oxoglutarate [nucleus] => 2-oxoglutarate [cytoplasm] | several | - | - | -
r_1647: AKG transporter, peroxisome | 2-oxoglutarate [cytoplasm] => 2-oxoglutarate [peroxisome] | several | - | - | -
r_1647_REV: AKG transporter, peroxisome (reversible) | 2-oxoglutarate [peroxisome] => 2-oxoglutarate [cytoplasm] | several | - | - | -
r_1652: alpha-ketoglutarate/malate transporter | (S)-malate [extracellular] + 2-oxoglutarate [cytoplasm] => (S)-malate [cytoplasm] + 2-oxoglutarate [extracellular] | several | - | - | -
r_1652_REV: alpha-ketoglutarate/malate transporter (reversible) | (S)-malate [cytoplasm] + 2-oxoglutarate [extracellular] => (S)-malate [extracellular] + 2-oxoglutarate [cytoplasm] | several | - | - | -
r_1901: L-malate transport | (S)-malate [extracellular] => (S)-malate [cytoplasm] | several | - | - | -
r_1901_REV: L-malate transport (reversible) | (S)-malate [cytoplasm] => (S)-malate [extracellular] | several | - | - | -
r_1930_REV: malate/oxaloacetate shuttle (reversible) | (S)-malate [cytoplasm] + oxaloacetate [peroxisome] => (S)-malate [peroxisome] + oxaloacetate [cytoplasm] | several | - | - | -
r_1689_REV: citrate/malate antiport (reversible) | (S)-malate [peroxisome] + citrate [cytoplasm] => (S)-malate [cytoplasm] + citrate [peroxisome] | several | - | - | -
r_1239: oxaloacetate transport | H+ [cytoplasm] + oxaloacetate [cytoplasm] => H+ [mitochondrion] + oxaloacetate [mitochondrion] | several | - | OAC1 | -
r_1988: oxaloacetate transport | oxaloacetate [cytoplasm] => oxaloacetate [extracellular] | several | - | - | -
r_1988_REV: oxaloacetate transport (reversible) | oxaloacetate [extracellular] => oxaloacetate [cytoplasm] | several | - | - | -
r_4410_REV: 3-oxalomalate glyoxylate-lyase (oxaloacetate-forming) (reversible) | glyoxylate + oxaloacetate => 3-oxalomalate(3-) | cytoplasm | 4.1.3.13 | - | -
r_4410: 3-oxalomalate glyoxylate-lyase (oxaloacetate-forming) | 3-oxalomalate(3-) => glyoxylate + oxaloacetate | cytoplasm | 4.1.3.13 | - | -
r_1816: glyoxylate transport | glyoxylate [cytoplasm] => glyoxylate [extracellular] | several | - | - | -
r_1816_REV: glyoxylate transport (reversible) | glyoxylate [extracellular] => glyoxylate [cytoplasm] | several | - | - | -
r_1817: glyoxylate transport | glyoxylate [cytoplasm] => glyoxylate [peroxisome] | several | - | - | -
r_1817_REV: glyoxylate transport (reversible) | glyoxylate [peroxisome] => glyoxylate [cytoplasm] | several | - | - | -
r_4582: malate/β-methylmalate synthase | glyoxylate + H2O + propionyl-CoA => CoA + H+ + (2R,3S)-3-methylmalate | cytoplasm | 2.3.3.- | - | -
r_4581: (2R,3S)-3-methylmalate:NAD+ oxidoreductase | NAD + (2R,3S)-3-methylmalate => 2-oxobutanoate + CO2 + NADH | cytoplasm | 1.1.1.-, 1.1.1.85 | - | -
r_1585: 2-oxobutanoate transporter | 2-oxobutanoate [cytoplasm] => 2-oxobutanoate [mitochondrion] | several | - | - | -
r_1585_REV: 2-oxobutanoate transporter (reversible) | 2-oxobutanoate [mitochondrion] => 2-oxobutanoate [cytoplasm] | several | - | - | -
arm_r_4274_REV: O-Succinyl-L-homoserine succinate-lyase (deaminating; 2-oxobutanoate-forming) (reversible) (arm) | 2-oxobutanoate + ammonium + H+ + succinate => pmet_r_4274_REV | cytoplasm | - | HSU1 or YML082W | -
r_4274_REVNo1: O-Succinyl-L-homoserine succinate-lyase (deaminating; 2-oxobutanoate-forming) (reversible) (No1) | 2.2957e-06 prot_Q12198 + pmet_r_4274_REV => H2O + O-succinyl-L-homoserine | cytoplasm | - | HSU1 | -
arm_r_4274: O-Succinyl-L-homoserine succinate-lyase (deaminating; 2-oxobutanoate-forming) (arm) | H2O + O-succinyl-L-homoserine => pmet_r_4274 | cytoplasm | - | HSU1 or YML082W | -
r_4274No1: O-Succinyl-L-homoserine succinate-lyase (deaminating; 2-oxobutanoate-forming) (No1) | 2.2957e-06 prot_Q12198 + pmet_r_4274 => 2-oxobutanoate + ammonium + H+ + succinate | cytoplasm | - | HSU1 | -
r_1264: succinate transport | phosphate [mitochondrion] + succinate [cytoplasm] => phosphate [cytoplasm] + succinate [mitochondrion] | several | - | DIC1 | -
r_4264No1: succinate:NAD+ oxidoreductase (No1) | NAD [mitochondrion] + succinate [mitochondrion] + 4.2215e-07 prot_P21375 [cytoplasm] => fumarate [mitochondrion] + H+ [mitochondrion] + NADH [mitochondrion] | several | - | OSM1 | -
r_1265: succinate-fumarate transport | fumarate [mitochondrion] + succinate [cytoplasm] => fumarate [cytoplasm] + succinate [mitochondrion] | several | - | SFC1 | -
r_1796_REV: formate transport (reversible) | fumarate [cytoplasm] => fumarate [extracellular] | several | - | - | -
r_1796: formate transport | fumarate [extracellular] => fumarate [cytoplasm] | several | - | - | -
r_0455No1: soluble fumarate reductase (No1) | FADH2 + fumarate + 1.8038e-05 prot_P32614 => FAD + succinate | cytoplasm | - | FRD1 | -
r_2057_REV: succinate transport (reversible) | succinate [cytoplasm] => succinate [extracellular] | several | - | - | -
r_2057: succinate transport | succinate [extracellular] => succinate [cytoplasm] | several | - | - | -
r_0455_REVNo1: soluble fumarate reductase (reversible) (No1) | FAD + succinate + 1.8038e-05 prot_P32614 => FADH2 + fumarate | cytoplasm | - | FRD1 | -
r_1000No1: fumarate reductase (FMN) (No1) | FMNH2 + fumarate + 1.8038e-05 prot_P32614 => FMN + succinate | cytoplasm | - | FRD1 | -
r_0441No1: FMN reductase (No1) | FMN + H+ + NADH + 1.4775e-05 prot_Q07923 => FMNH2 + NAD | cytoplasm | - | LOT6 | -
r_4432: FMNH2-dependent alkanesulfonate monooxygenase | FMNH2 + oxygen + 2-hydroxyethane-1-sulfonate => FMN + glycolaldehyde + H+ + H2O + sulphite | cytoplasm | 1.14.14.5 | - | -
r_0442No1: FMN reductase (No1) | FMN + H+ + NADPH + 4.0026e-07 prot_Q07923 => FMNH2 + NADP(+) | cytoplasm | - | LOT6 | -
r_4273No1: ethylnitronate:oxygen 2-oxidoreductase (nitrite-forming) (No1) | FMNH2 + oxygen + Ethylnitronate + 4.8733e-06 prot_P47177 => acetaldehyde + FMN + 2 H+ + H2O + Nitrite | cytoplasm | - | YJR149W | -
r_1632_REV: acetaldehyde transport (reversible) | acetaldehyde [cytoplasm] => acetaldehyde [mitochondrion] | several | - | - | -
r_1632: acetaldehyde transport | acetaldehyde [mitochondrion] => acetaldehyde [cytoplasm] | several | - | - | -
r_1633_REV: acetaldehyde transport (reversible) | acetaldehyde [cytoplasm] => acetaldehyde [extracellular] | several | - | - | -
r_1633: acetaldehyde transport | acetaldehyde [extracellular] => acetaldehyde [cytoplasm] | several | - | - | -
r_4273_REVNo1: ethylnitronate:oxygen 2-oxidoreductase (nitrite-forming) (reversible) (No1) | acetaldehyde + FMN + 2 H+ + H2O + Nitrite + 4.3403e-08 prot_P47177 => FMNH2 + oxygen + Ethylnitronate | cytoplasm | - | YJR149W | -
r_4216No1: riboflavin-5-phosphate phosphohydrolase (No1) | FMN + H2O + 2.9899e-07 prot_P52290 => phosphate + riboflavin | cytoplasm | - | DIA3 | -
r_2039: riboflavin transport | riboflavin [cytoplasm] => riboflavin [mitochondrion] | several | - | - | -
r_4216_REVNo1: riboflavin-5-phosphate phosphohydrolase (reversible) (No1) | phosphate + riboflavin + 2.9899e-07 prot_P52290 => FMN + H2O | cytoplasm | - | DIA3 | -
r_1000_REVNo1: fumarate reductase (FMN) (reversible) (No1) | FMN + succinate + 1.8038e-05 prot_P32614 => FMNH2 + fumarate | cytoplasm | - | FRD1 | -
r_4158_REVNo1: NADPH2:quinone oxidoreductase (reversible) (No1) | NADP(+) + 2 1,4-benzosemiquinone + 6.6613e-05 prot_P38230 => H+ + NADPH + 2 quinone | cytoplasm | - | ZTA1 | -
r_4158No1: NADPH2:quinone oxidoreductase (No1) | H+ + NADPH + 2 quinone + 6.6613e-05 prot_P38230 => NADP(+) + 2 1,4-benzosemiquinone | cytoplasm | - | ZTA1 | -
arm_r_4275_REV: Fe(II):NADP+ oxidoreductase (reversible) (arm) | H+ + 2 iron(2+) + NADP(+) => pmet_r_4275_REV | cytoplasm | - | FRE8 or FRE2 or FRE1 or FRE4 or FRE7 or FRE3 or FRE5 | -
r_4275_REVNo1: Fe(II):NADP+ oxidoreductase (reversible) (No1) | 3.3711e-05 prot_Q12209 [cytoplasm] + pmet_r_4275_REV [cytoplasm] => NADPH [cytoplasm] + 2 iron(3+) [extracellular] | several | - | FRE8 | -
arm_r_4275: Fe(II):NADP+ oxidoreductase (arm) | NADPH [cytoplasm] + 2 iron(3+) [extracellular] => pmet_r_4275 [cytoplasm] | several | - | FRE8 or FRE2 or FRE1 or FRE4 or FRE7 or FRE3 or FRE5 | -
r_4275No1: Fe(II):NADP+ oxidoreductase (No1) | pmet_r_4275 + 7.0862e-05 prot_Q12209 => H+ + 2 iron(2+) + NADP(+) | cytoplasm | - | FRE8 | -
r_1179: iron (II) transport | iron(2+) [cytoplasm] => iron(2+) [mitochondrion] | several | - | - | -
r_4217No1: Fe(II):oxygen oxidoreductase; Fe2+:oxygen oxidoreductase (No1) | 4 H+ [mitochondrion] + 4 iron(2+) [mitochondrion] + oxygen [mitochondrion] + 0.00012626 prot_Q07540 [cytoplasm] => 2 H2O [mitochondrion] + 4 iron(3+) [mitochondrion] | several | - | YFH1 | -
r_4217_REVNo1: Fe(II):oxygen oxidoreductase; Fe2+:oxygen oxidoreductase (reversible) (No1) | 2 H2O [mitochondrion] + 4 iron(3+) [mitochondrion] + 0.00012626 prot_Q07540 [cytoplasm] => 4 H+ [mitochondrion] + 4 iron(2+) [mitochondrion] + oxygen [mitochondrion] | several | - | YFH1 | -